OGnewestmodelSEPT21 (diCenzo-Lab/011_2023_Soybean_FBA): bja00260
Organism: an organism or community that the file does not name
3 reactions and 2 genes.
The model file names no subsystems; reactions are grouped by the subsystem or pathway that their identifiers have in BiGG, VMH, KEGG or MetaCyc, so a group may be only a fragment of its pathway.

- Bacteroid_akg + Bacteroid_gly ⇌ Bacteroid_glu__L + Bacteroid_glx in the cytosol. Bacteroid_GLYTA, encoded by Bacteroid_bll6037.
- Bacteroid_ser__L → Bacteroid_nh3 + Bacteroid_pyr in the cytosol. Bacteroid_SERD_L, encoded by Bacteroid_bll1413.
- Bacteroid_pyr + Bacteroid_ser__L ⇌ Bacteroid_ala__L + Bacteroid_hpyr in the cytosol. Bacteroid_SPT, encoded by Bacteroid_bll6037.

Genes: Bacteroid_bll6037, Bacteroid_bll1413